Organism: Bos taurus
Category: Metabolic

Description
A triglyceride (TG, triacylglycerol, TAG, or triacylglyceride) is an ester derived from glycerol and three fatty acids. Triglycerides are the main constituents of body fat in humans and other animals, as well as vegetable fat. They are also present in the blood to enable the bidirectional transference of adipose fat and blood glucose from the liver, and are a major component of human skin oils (Wikipedia). De novo biosynthesis of triglycerides is also known as the phosphatidic acid pathway, and it is mainly associated with the liver and adipose tissue. All membrane-localized enzymes are coloured dark green in the image. First, dihydroxyacetone phosphate (or glycerone phosphate) from glycolysis is used by the cytosolic enzyme glycerol-3-phosphate dehydrogenase [NAD(+)] to synthesize sn-glycerol 3-phosphate. Second, the mitochondrial outer membrane enzyme glycerol-3-phosphate acyltransferase esterifies an acyl-group to the sn-1 position of sn-glycerol 3-phosphate to form 1-acyl-sn-glycerol 3-phosphate (lysophosphatidic acid or LPA). The next three steps are localized to the endoplasmic reticulum membrane. The enzyme 1-acyl-sn-glycerol-3-phosphate acyltransferase converts LPA into phosphatidic acid (1,2-diacyl-sn-glycerol 3-phosphate) by esterifying an acyl-group to the sn-2 position of the glycerol backbone. Next, magnesium-dependent phosphatidate phosphatase catalyzes the conversion of phosphatidic acid into diacylglycerol. Last, the enzyme diacylglycerol O-acyltransferase synthesizes triacylglycerol from diacylglycerol and a fatty acyl-CoA.

Proteins
Glycerol-3-phosphate dehydrogenase [NAD(+)], cytoplasmic (GPD1, Q5EA88); Dihydroxyacetone phosphate acyltransferase (GNPAT, A4IF87); Lipin 1 (LPIN1, E1BPE8); Diacylglycerol O-acyltransferase 1 (DGAT1, Q8MK44); 1-acyl-sn-glycerol-3-phosphate acyltransferase alpha (AGPAT1, Q95JH2)

Metabolites
Coenzyme A; DG(18:4(6Z,9Z,12Z,15Z)/20:1(11Z)/0:0); Dihydroxyacetone phosphate; Eicosatetraenoyl-CoA; Glycerol 3-phosphate; Gondoyl-CoA; Hydrogen Ion; LPA(18:4(6Z,9Z,12Z,15Z)/0:0); NAD; NADH; PA(18:4(6Z,9Z,12Z,15Z)/20:1(11Z)); Phosphate; Stearidonoyl-CoA; TG(18:4(6Z,9Z,12Z,15Z)/20:1(11Z)/20:4(8Z,11Z,14Z,17Z)); Water

Reactions and transport
1. NADH + Dihydroxyacetone phosphate + Hydrogen Ion => NAD + Glycerol 3-phosphate; catalyst: Glycerol-3-phosphate dehydrogenase [NAD(+)], cytoplasmic (GPD1)
2. Glycerol 3-phosphate + Stearidonoyl-CoA => Coenzyme A + LPA(18:4(6Z,9Z,12Z,15Z)/0:0); catalyst: Dihydroxyacetone phosphate acyltransferase (GNPAT)
3. Transport: LPA(18:4(6Z,9Z,12Z,15Z)/0:0) [Mitochondrial Outer Membrane] => LPA(18:4(6Z,9Z,12Z,15Z)/0:0) [Endoplasmic Reticulum Membrane]
4. Gondoyl-CoA + LPA(18:4(6Z,9Z,12Z,15Z)/0:0) => Coenzyme A + PA(18:4(6Z,9Z,12Z,15Z)/20:1(11Z)); catalyst: 1-acyl-sn-glycerol-3-phosphate acyltransferase alpha (AGPAT1)
5. Water + PA(18:4(6Z,9Z,12Z,15Z)/20:1(11Z)) => DG(18:4(6Z,9Z,12Z,15Z)/20:1(11Z)/0:0) + Phosphate; catalyst: Lipin 1 (LPIN1)
6. DG(18:4(6Z,9Z,12Z,15Z)/20:1(11Z)/0:0) + Eicosatetraenoyl-CoA => Coenzyme A + TG(18:4(6Z,9Z,12Z,15Z)/20:1(11Z)/20:4(8Z,11Z,14Z,17Z)); catalyst: Diacylglycerol O-acyltransferase 1 (DGAT1)

Linked pathways
Glycolysis via Dihydroxyacetone phosphate

Pathway: De Novo Triacylglycerol Biosynthesis TG(18:4(6Z,9Z,12Z,15Z)/20:1(11Z)/20:4(8Z,11Z,14Z,17Z)) (SMP0076051, PW077067)